One subsystem of AGORA2 Roseburia nov ERR2221407, a genome-scale metabolic model of Roseburia nov ERR2221407, version 2.01: 43 reactions and 25 genes.

reaction | equation | compartment | EC | gene rule | PMID
CDP-glycerol polyglycerophosphate glycerophosphotransferase | N-Acetyl-beta-D-mannosaminyl-1,4-N-acetyl-D- glucosaminyldiphosphoundecaprenol + 45 CDPglycerol <-> 45 CMP + 45 H+ + Prenol-45n teichoic acid | cytosol | - | - | -
D-alanine-polyphosphoribitol ligase | 45 D-alanine + 45 ATP + Prenol-45n teichoic acid -> 45 AMP + 45 H2O + 45 Diphosphate + Prenol-45n teichoic acid-alanine substituted | cytosol | - | - | -
Teichoic acid D-alanine substituted export | Peptidoglycan polymer (n-1 subunits) + Prenol-45n teichoic acid-alanine substituted <-> glycerol teichoic acid (n=45), linked, D-ala substituted + Undecaprenyl phosphate | cytosol | - | (ERR2221407.contigs.RAST.CDS.3225 or ERR2221407.contigs.RAST.CDS.2805 or ERR2221407.contigs.RAST.CDS.1661) and unknown gene | -
UDP-N-acetylglucosamine:undecaprenylphosphate N-acetylglucosamine -1-phosphate transferase | UDP-N-acetyl-alpha-D-glucosamine(2-) + Undecaprenyl phosphate -> UMP + Undecaprenyl diphospho N-acetyl-glucosamine | cytosol | 2.7.8.33 | - | -
Minor teichoic acid synthesis (n=30) | H2O + 30 UDP-N-acetyl-D-galactosamine(2-) + 30 UDPglucose <-> minor teichoic acid (acetylgalactosamine glucose phosphate, n=30) + 30 UDP + 30 UMP | cytosol | - | - | -
phospho-N-acetylmuramoyl-pentapeptide-transferase (gamma-glutamate) | UDP-N-acetylmuramoyl-L-alanyl-gamma-D-glutamyl-L-lysyl-D-alanyl-D-alanine + Undecaprenyl phosphate -> Undecaprenyl-diphospho-N-acetylmuramoyl-L-alanyl-gamma-D-glutamyl-L-lysyl-D-alanyl-D-alanine + UMP | cytosol | 2.7.8.13 | ERR2221407.contigs.RAST.CDS.2456 | -
UDP-N-acetylglucosamine-N-acetylmuramyl-(pentapeptide)pyrophosphoryl-undecaprenol N-acetylglucosamine transferase | Undecaprenyl-diphospho-N-acetylmuramoyl-L-alanyl-gamma-D-glutamyl-L-lysyl-D-alanyl-D-alanine + UDP-N-acetyl-alpha-D-glucosamine(2-) -> H+ + Undecaprenyl-diphospho-N-acetylmuramoyl-(N-acetylglucosamine)-L-alanyl-gamma-D-glutamyl-L-lysyl-D-alanyl-D-alanine + UDP | cytosol | 2.4.1.227 | ERR2221407.contigs.RAST.CDS.1140 | -
glutamine synthetase (uaaGgla) | ATP + Ammonium + Undecaprenyl-diphospho-N-acetylmuramoyl-(N-acetylglucosamine)-L-alanyl-gamma-D-glutamyl-L-lysyl-D-alanyl-D-alanine -> ADP + H+ + phosphate + Undecaprenyl-diphospho-N-acetylmuramoyl-(N-acetylglucosamine)-L-alanyl-D-isoglutaminyl-L-lysyl-D-alanyl-D-alanine | cytosol | 6.3.1.2 | ERR2221407.contigs.RAST.CDS.1227 | -
phospho-N-acetylmuramoyl-pentapeptide-transferase (meso-2,6-diaminopimelate) | Undecaprenyl phosphate + UDP-N-acetylmuramoyl-L-alanyl-D-glutamyl-meso-2,6-diaminopimeloyl-D-alanyl-D-alanine -> Undecaprenyl-diphospho-N-acetylmuramoyl-L-alanyl-D-glutamyl-meso-2,6-diaminopimeloyl-D-alanyl-D-alanine + UMP | cytosol | 2.7.8.13 | ERR2221407.contigs.RAST.CDS.2456 | -
UDP-N-acetylglucosamine-N-acetylmuramyl-(pentapeptide)pyrophosphoryl-undecaprenol N-acetylglucosamine transferase | UDP-N-acetyl-alpha-D-glucosamine(2-) + Undecaprenyl-diphospho-N-acetylmuramoyl-L-alanyl-D-glutamyl-meso-2,6-diaminopimeloyl-D-alanyl-D-alanine -> H+ + Undecaprenyl-diphospho-N-acetylmuramoyl-(N-acetylglucosamine)-L-ala-D-glu-meso-2,6-diaminopimeloyl-D-ala-D-ala + UDP | cytosol | 2.4.1.227 | ERR2221407.contigs.RAST.CDS.1140 | -
glutamine synthetase (uaagmda) | ATP + Ammonium + Undecaprenyl-diphospho-N-acetylmuramoyl-(N-acetylglucosamine)-L-ala-D-glu-meso-2,6-diaminopimeloyl-D-ala-D-ala -> ADP + H+ + phosphate + Undecaprenyl-diphospho-N-acetylmuramoyl-(N-acetylglucosamine)-L-alanyl-D-glutaminyl-meso-2,6-diaminopimeloyl-D-alanyl-D-alanine | cytosol | 6.3.1.2 | ERR2221407.contigs.RAST.CDS.1227 | -
Peptidoglycan subunit synthesis | Peptidoglycan polymer (n-1 subunits) + H+ + Undecaprenyl-diphospho-N-acetylmuramoyl-(N-acetylglucosamine)-L-ala-D-glu-meso-2,6-diaminopimeloyl-D-ala-D-ala -> Peptidoglycan polymer (n subunits) + CO2 + Undecaprenyl diphosphate | cytosol | - | ERR2221407.contigs.RAST.CDS.1969 or ERR2221407.contigs.RAST.CDS.304 | -
undecaprenyl-diphosphatase | H2O + Undecaprenyl diphosphate -> H+ + phosphate + Undecaprenyl phosphate | cytosol | 3.6.1.27 | ERR2221407.contigs.RAST.CDS.2515 | -
Teichoic acid glucose substituted export | Peptidoglycan polymer (n-1 subunits) + Prenol-45n teichoic acid-glucose substituted <-> glycerol teichoic acid (n=45), linked, glucose substituted + Undecaprenyl phosphate | cytosol | - | unknown gene and (ERR2221407.contigs.RAST.CDS.3225 or ERR2221407.contigs.RAST.CDS.1661 or ERR2221407.contigs.RAST.CDS.2805) | -
Teichoic acid unsubstituted export | Peptidoglycan polymer (n-1 subunits) + Prenol-45n teichoic acid <-> glycerol teichoic acid (n=45), linked, unsubstituted + Undecaprenyl phosphate | cytosol | - | unknown gene and (ERR2221407.contigs.RAST.CDS.3225 or ERR2221407.contigs.RAST.CDS.2805 or ERR2221407.contigs.RAST.CDS.1661) | -
Polyglycerol-phosphate alpha-glucosyltransferase | Prenol-45n teichoic acid + 45 UDPglucose <-> 45 H+ + Prenol-45n teichoic acid-glucose substituted + 45 UDP | cytosol | - | - | -
glucosamine-1-phosphate N-acetyltransferase | Acetyl-CoA + D-Glucosamine 1-phosphate -> N-Acetyl-D-glucosamine 1-phosphate + CoA + H+ | cytosol | 2.3.1.157 | ERR2221407.contigs.RAST.CDS.2933 and unknown gene | -
glutamine synthetase (uaaAgld) | ATP + Ammonium + Undecaprenyl-diphospho-N-acetylmuramoyl-(N-acetylglucosamine)-L-alanyl-D-glutamyl-L-lysyl-D-alanyl-D-alanine -> ADP + H+ + phosphate + Undecaprenyl-diphospho-N-acetylmuramoyl-(N-acetylglucosamine)-L-alanyl-D-glutaminyl-L-lysyl-D-alanyl-D-alanine | cytosol | 6.3.1.2 | ERR2221407.contigs.RAST.CDS.1227 | -
Hexadecanoyl(palmitoyl)-glycerol-3-phosphate O-acyltransferase | Glycerol 3-phosphate + fa6coa,Iso-C16:0 CoA Isohexadecanoyl-CoA <-> 1-hexadecanoyl-sn-glycerol 3-phosphate + CoA | cytosol | - | ERR2221407.contigs.RAST.CDS.1741 and (ERR2221407.contigs.RAST.CDS.2889 or ERR2221407.contigs.RAST.CDS.3148) | -
isoheptadecanoyl-UDP-glucosyltransferase (monoglucosyl) | 1,2-Diisoheptadecanoyl-sn-glycerol + UDPglucose <-> H+ + Monoglucosyl-1,2 diisoheptadecanoylglycerol + UDP | cytosol | - | ERR2221407.contigs.RAST.CDS.3147 | -
isoheptadecanoyl-UDP-glucosyltransferase (diglucosyl) | Monoglucosyl-1,2 diisoheptadecanoylglycerol + UDPglucose <-> Diglucosyl-1,2 diisoheptadecanoylglycerol + H+ + UDP | cytosol | - | ERR2221407.contigs.RAST.CDS.3147 | -
isopentadecanoyl-UDP-glucosyltransferase (monoglucosyl) | 1,2-Diisopentadecanoyl-sn-glycerol + UDPglucose <-> H+ + Monoglucosyl-1,2 diisopentadecanoylglycerol + UDP | cytosol | - | ERR2221407.contigs.RAST.CDS.3147 | -
isopentadecanoyl-UDP-glucosyltransferase (diglucosyl) | Monoglucosyl-1,2 diisopentadecanoylglycerol + UDPglucose <-> Diglucosyl-1,2 diisopentadecanoylglycerol + H+ + UDP | cytosol | - | ERR2221407.contigs.RAST.CDS.3147 | -
isotetradecanoyl-UDP-glucosyltransferase (monoglucosyl) | 1,2-Diisotetradecanoyl-sn-glycerol + UDPglucose <-> H+ + Monoglucosyl-1,2 diisotetradecanoylglycerol + UDP | cytosol | - | ERR2221407.contigs.RAST.CDS.3147 | -
isotetradecanoyl-UDP-glucosyltransferase (diglucosyl) | Monoglucosyl-1,2 diisotetradecanoylglycerol + UDPglucose <-> Diglucosyl-1,2 diisotetradecanoylglycerol + H+ + UDP | cytosol | - | ERR2221407.contigs.RAST.CDS.3147 | -
isohexadecanoyl-UDP-glucosyltransferase (monoglucosyl) | 1,2-Diisohexadecanoyl-sn-glycerol + UDPglucose <-> H+ + Monoglucosyl-1,2 diisohexadecanoylglycerol + UDP | cytosol | - | ERR2221407.contigs.RAST.CDS.3147 | -
isohexadecanoyl-UDP-glucosyltransferase (diglucosyl) | Monoglucosyl-1,2 diisohexadecanoylglycerol + UDPglucose <-> Diglucosyl-1,2 diisohexadecanoylglycerol + H+ + UDP | cytosol | - | ERR2221407.contigs.RAST.CDS.3147 | -
Myristoyl-UDP-glucosyltransferase monoglucosyl | 1,2-Diacyl-sn-glycerol (ditetradecanoyl, n-C14:0) + UDPglucose <-> H+ + Monoglucosyl-1,2 dimyristoylglycerol + UDP | cytosol | - | ERR2221407.contigs.RAST.CDS.3147 | -
Myristoyl-UDP-glucosyltransferase diglucosyl | Monoglucosyl-1,2 dimyristoylglycerol + UDPglucose <-> Diglucosyl-1,2 dimyristoylglycerol + H+ + UDP | cytosol | - | ERR2221407.contigs.RAST.CDS.3147 | -
phosphoglucosamine mutase | D-Glucosamine 1-phosphate <-> D-Glucosamine 6-phosphate | cytosol | 5.4.2.10 | ERR2221407.contigs.RAST.CDS.676 or ERR2221407.contigs.RAST.CDS.672 or ERR2221407.contigs.RAST.CDS.3295 or ERR2221407.contigs.RAST.CDS.673 | -
Palmitoyl-UDP-glucosyltransferase monoglucosyl | 1,2-Diacyl-sn-glycerol (dihexadecanoyl, n-C16:0) + UDPglucose <-> H+ + Monoglucosyl-1,2 dipalmitoylglycerol + UDP | cytosol | - | ERR2221407.contigs.RAST.CDS.3147 | -
Palmitoyl-UDP-glucosyltransferase diglucosyl | Monoglucosyl-1,2 dipalmitoylglycerol + UDPglucose <-> Diglucosyl-1,2 dipalmitoylglycerol + H+ + UDP | cytosol | - | ERR2221407.contigs.RAST.CDS.3147 | -
Stearoyl-glycerol-3-phosphate O-acyltransferase | Glycerol 3-phosphate + Stearoyl-CoA (n-C18:0CoA) -> 1-octadecanoyl-sn-glycerol 3-phosphate + CoA | cytosol | - | (ERR2221407.contigs.RAST.CDS.3148 or ERR2221407.contigs.RAST.CDS.2889) and ERR2221407.contigs.RAST.CDS.1741 | -
Stearoyl-UDP-glucosyltransferase monoglucosyl | 1,2-Diacyl-sn-glycerol (dioctadecanoyl, n-C18:0) + UDPglucose -> H+ + Monoglucosyl-1,2 distearoylglycerol + UDP | cytosol | - | ERR2221407.contigs.RAST.CDS.3147 | -
Stearoyl-UDP-glucosyltransferase diglucosyl | Monoglucosyl-1,2 distearoylglycerol + UDPglucose -> Diglucosyl-1,2 distearoylglycerol + H+ + UDP | cytosol | - | ERR2221407.contigs.RAST.CDS.3147 | -
Tetradecanoyl-CoA(myristoyl)-glycerol-3-phosphate O-acyltransferase | Glycerol 3-phosphate + Tetradecanoyl-CoA (n-C14:0CoA) <-> 1-tetradecanoyl-sn-glycerol 3-phosphate + CoA | cytosol | - | (ERR2221407.contigs.RAST.CDS.3148 or ERR2221407.contigs.RAST.CDS.2889) and ERR2221407.contigs.RAST.CDS.1741 | -
DTDP-4-Dehydrorhamnose 3, 5-Epimerase | dTDP-4-dehydro-6-deoxy-alpha-D-glucose(2-) -> dTDP-4-dehydro-6-deoxy-L-mannose(2-) | cytosol | 5.1.3.13 | ERR2221407.contigs.RAST.CDS.1760 | -
UDP-N-acetylenolpyruvoylglucosamine reductase | H+ + NADPH + UDP-N-acetyl-3-O-(1-carboxyvinyl)-D-glucosamine -> NADP+ + UDP-N-acetylmuramate | cytosol | 1.1.1.158 | ERR2221407.contigs.RAST.CDS.845 | -
UDP-N-acetylmuramoyl-L-alanine synthetase | L-alanine + ATP + UDP-N-acetylmuramate -> ADP + H+ + phosphate + UDP-N-acetylmuramoyl-L-alanine | cytosol | 6.3.2.8 | ERR2221407.contigs.RAST.CDS.1419 | -
UDP-N-acetylmuramoyl-L-alanyl-D-glutamate synthetase | ATP + D-Glutamate + UDP-N-acetylmuramoyl-L-alanine -> ADP + H+ + phosphate + UDP-N-acetylmuramoyl-L-alanyl-D-glutamate | cytosol | 6.3.2.9 | ERR2221407.contigs.RAST.CDS.3695 | -
UDP-N-acetylmuramoyl-L-alanyl-D-glutamyl-meso-2,6-diaminopimelate synthetase | meso-2,6-Diaminoheptanedioate + ATP + UDP-N-acetylmuramoyl-L-alanyl-D-glutamate -> ADP + H+ + phosphate + UDP-N-acetylmuramoyl-L-alanyl-D-gamma-glutamyl-meso-2,6-diaminopimelate | cytosol | 6.3.2.13 | ERR2221407.contigs.RAST.CDS.2530 | -
UDP-N-acetylmuramoyl-L-alanyl-D-glutamyl-meso-2,6-diaminopimeloyl-D-alanyl-D-alanine synthetase | D-Alanyl-D-alanine + ATP + UDP-N-acetylmuramoyl-L-alanyl-D-gamma-glutamyl-meso-2,6-diaminopimelate -> ADP + H+ + phosphate + UDP-N-acetylmuramoyl-L-alanyl-D-glutamyl-meso-2,6-diaminopimeloyl-D-alanyl-D-alanine | cytosol | 6.3.2.15 | - | -
Undecaprenyl diphosphate synthase | Farnesyl diphosphate + 8 Isopentenyl diphosphate -> 8 Diphosphate + Undecaprenyl diphosphate | cytosol | 2.5.1.31 | ERR2221407.contigs.RAST.CDS.2911 or ERR2221407.contigs.RAST.CDS.3441 | -

Subsystem: Cell wall biosynthesis